One subsystem of Gut microbiome atlas model msp_0017, a genome-scale metabolic model of Roseburia intestinalis (metagenomic species pangenome msp_0017): 26 reactions.
The model file names no subsystems; reactions are grouped by the subsystem or pathway that their identifiers have in BiGG, VMH, KEGG or MetaCyc, so a group may be only a fragment of its pathway.

1. UDPglucose 4-epimerase, EC 5.1.3.2
   UDP-glucose <-> UDP-galactose  (cytosol)

2. UDP-D-galactopyranose furanomutase, EC 5.4.99.9
   UDP-galactose <-> UDP-D-galacto-1,4-furanose  (cytosol)

3. UDPglucose:alpha-D-galactose-1-phosphate uridylyltransferase, EC 2.7.7.12
   UDP-glucose + D-Galactose 1-phosphate <-> UDP-galactose + Glucose-1-phosphate  (cytosol)

4. Galactosylglycerol galactohydrolase, EC 3.2.1.22
   H2O + Galactosylglycerol -> Glycerol + Galactose  (cytosol)

5. ATP:D-galactose 1-phosphotransferase, EC 2.7.1.6
   ATP + Galactose -> ADP + D-Galactose 1-phosphate  (cytosol)

6. D-Galactose:NAD+ 1-oxidoreductase, EC 1.1.1.21
   NADH + H+ + Galactose <-> NAD + Dulcose  (cytosol)

7. D-Galactose:NADP+ 1-oxidoreductase, EC 1.1.1.21
   NADPH + H+ + Galactose <-> NADP + Dulcose  (cytosol)

8. 1-alpha-D-Galactosyl-myo-inositol galactohydrolase, EC 3.2.1.22
   H2O + Galactinol -> Galactose + L-Inositol  (cytosol)

9. Epimelibiose galactohydrolase, EC 3.2.1.22
   H2O + Epimelibiose -> Galactose + D-Mannose  (cytosol)

10. Melibiitol galactohydrolase, EC 3.2.1.22
   H2O + Melibiitol -> Galactose + Sorbitol  (cytosol)

11. D-Galactonate hydro-lyase, EC 4.2.1.6
   D-Galactonate -> H2O + 2-Dehydro-3-deoxy-D-galactonate  (cytosol)

12. D-Galactose 6-phosphate ketol-isomerase, EC 5.3.1.26
   6-Phospho-D-galactose <-> D-Tagatose 6-phosphate  (cytosol)

13. ATP:D-tagatose-6-phosphate 1-phosphotransferase, EC 2.7.1.11, 2.7.1.144, 2.7.1.145, 2.7.1.56
   ATP + D-Tagatose 6-phosphate -> ADP + D-Tagatose 1,6-biphosphate  (cytosol)

14. D-Tagatose 1,6-bisphosphate triosephosphate lyase, EC 4.1.2.40
   D-Tagatose 1,6-biphosphate <-> Glycerone-phosphate + Glyceraldehyde3-phosphate  (cytosol)

15. ITP:D-Tagatose 6-phosphate 1-phosphotransferase, EC 2.7.1.11
   ITP + D-Tagatose 6-phosphate <-> IDP + D-Tagatose 1,6-biphosphate  (cytosol)

16. CTP:D-Tagatose 6-phosphate 1-phosphotransferase, EC 2.7.1.11
   CTP + D-Tagatose 6-phosphate -> CDP + D-Tagatose 1,6-biphosphate  (cytosol)

17. UTP:D-Tagatose 6-phosphate 1-phosphotransferase, EC 2.7.1.11
   UTP + D-Tagatose 6-phosphate -> UDP + D-Tagatose 1,6-biphosphate  (cytosol)

18. a-galactosidase (stachyose), EC 3.2.1.22
   H2O + Stachyose -> Galactose + Melitose  (cytosol)

19. Raffinose galactohydrolase, EC 3.2.1.22
   H2O + Melitose -> Sucrose + Galactose  (cytosol)

20. alpha-D-Glucoside glucohydrolase, EC 3.2.1.20, 3.2.1.26, 3.2.1.48
   H2O + Sucrose -> D-Glucose + D-Fructose  (cytosol)

21. Raffinose fructohydrolase, EC 3.2.1.26
   H2O + Melitose -> D-Fructose + Melibiose  (cytosol)

22. alpha-D-Glucoside glucohydrolase, EC 3.2.1.20, 3.2.1.22
   H2O + Melibiose -> D-Glucose + Galactose  (cytosol)

23. Stachyose fructohydrolase, EC 3.2.1.26
   H2O + Stachyose -> D-Fructose + Manninotriose  (cytosol)

24. rxn03838, EC 3.2.1.22
   H2O + Manninotriose -> Galactose + Melibiose  (cytosol)

25. Protein-N(pai)-phosphohistidine:sugar N(pai)-phosphotransferase, EC 2.7.1.69
   H+ + LACT + Protein N-pros-phosphohistidine -> Lactose-6-phosphate + Protein histidine  (cytosol)

26. Protein-N(pai)-phosphohistidine:D-Galactosamine, EC 2.7.1.69
   H+ + D-Chondrosamine + Protein N-pros-phosphohistidine -> D-Galactosamine 6-phosphate + Protein histidine  (cytosol)

Subsystem: Galactose metabolism